Arginine and proline metabolism in an organism or community that the file does not name
Subsystem of Automatically generated from KEGG database (SysBioChalmers/RAVEN), a genome-scale metabolic model of an organism or community that the file does not name. It holds 104 reactions.

reaction | equation | compartment | EC | gene rule | PMID
R00178: S-adenosyl-L-methionine carboxy-lyase [S-adenosyl 3-(methylsulfanyl)propylamine-forming] | S-Adenosyl-L-methionine + H+ <-> CO2 + S-Adenosylmethioninamine | several | 4.1.1.50 | - | -
R01920: S-adenosylmethioninamine:putrescine 3-aminopropyltransferase | Putrescine + S-Adenosylmethioninamine <-> 5-Methylthioadenosine + Spermidine | several | 2.5.1.16 | - | -
R02869: S-adenosylmethioninamine:spermidine 3-aminopropyltransferase | Spermidine + S-Adenosylmethioninamine <-> 5-Methylthioadenosine + Spermine | several | 2.5.1.22 | - | -
R09076: spermidine:oxygen oxidoreductase (spermidine-forming) | H2O + O2 + Spermine <-> H2O2 + Spermidine + 3-Aminopropanal | several | 1.5.3.16, 1.5.3.17 | - | -
R01914: spermidine:(acceptor) oxidoreductase | H2O + O2 + Spermidine <-> H2O2 + 4-Aminobutanal + 1,3-Propanediamine | several | 1.5.3.14, 1.5.99.6 | - | -
R01151: putrescine:oxygen oxidoreductase (deaminating) | H2O + O2 + Putrescine <-> NH3 + H2O2 + 4-Aminobutanal | several | 1.4.3.10, 1.4.3.22 | - | -
R01155: putrescine:2-oxoglutarate aminotransferase | 2-Oxoglutarate + Putrescine <-> L-Glutamate + 4-Aminobutanal | several | 2.6.1.29, 2.6.1.82 | - | -
R00239: ATP:L-glutamate 5-phosphotransferase | ATP + L-Glutamate <-> ADP + L-Glutamyl 5-phosphate | several | 2.7.2.11 | - | -
R03313: L-glutamate-5-semialdehyde:NADP+ 5-oxidoreductase (phosphorylating) | NADP + Phosphate + L-Glutamate5-semialdehyde <-> NADPH + H+ + L-Glutamyl 5-phosphate | several | 1.2.1.41 | - | -
R00245: L-glutamate gamma-semialdehyde:NAD+ oxidoreductase | H2O + NAD + L-Glutamate5-semialdehyde <-> NADH + L-Glutamate + H+ | several | 1.2.1.88 | - | -
R00411: N-succinyl-L-glutamate amidohydrolase | H2O + N-Succinyl-L-glutamate <-> L-Glutamate + Succinate | several | 3.5.1.96 | - | -
R00667: L-ornithine:2-oxo-acid aminotransferase | 2-Oxoglutarate + Ornithine <-> L-Glutamate + L-Glutamate5-semialdehyde | several | 2.6.1.13 | - | -
R04217: N2-succinyl-L-ornithine:2-oxoglutarate 5-aminotransferase | 2-Oxoglutarate + N2-Succinyl-L-ornithine <-> L-Glutamate + N-Succinyl-L-glutamate 5-semialdehyde | several | 2.6.1.81 | - | -
R05052: L-erythro-4-hydroxyglutamate:2-oxoglutarate aminotransferase | 2-Oxoglutarate + (2S,4R)-2-amino-4-hydroxypentanedioate <-> L-Glutamate + (2R)-2-hydroxy-4-oxopentanedioate | several | 2.6.1.1, 2.6.1.23 | - | -
R07414: glutamate putrescine ligase | ATP + L-Glutamate + Putrescine <-> ADP + Phosphate + gamma-L-Glutamylputrescine | several | 6.3.1.11 | - | -
R07415: rxn05124 | H2O + O2 + gamma-L-Glutamylputrescine <-> NH3 + H2O2 + gamma-glutamyl-gamma-butyraldehyde | several | 1.4.3.- | - | -
R07417: 4-(gamma-L-glutamylamino)butanal:NAD+ oxidoreductase | H2O + NAD + gamma-glutamyl-gamma-butyraldehyde <-> NADH + H+ + gamma-Glutamyl-GABA | several | 1.2.1.99 | - | -
R07418: 4-(gamma-L-glutamylamino)butanal:NADP+ oxidoreductase | H2O + NADP + gamma-glutamyl-gamma-butyraldehyde <-> NADPH + H+ + gamma-Glutamyl-GABA | several | 1.2.1.99 | - | -
R07419: 4-(gamma-L-glutamylamino)butanoate amidohydrolase | H2O + gamma-Glutamyl-GABA <-> L-Glutamate + GABA | several | 3.5.1.94 | - | -
R13148 | H2O + NADP + L-Glutamate5-semialdehyde <-> NADPH + L-Glutamate + H+ | several | 1.2.1.88 | - | -
R01986: 4-aminobutyraldehyde:NAD+ oxidoreductase | H2O + NADP + 4-Aminobutanal <-> NADPH + H+ + GABA | several | 1.2.1.3 | - | -
R01987: 4-acetamidobutanoate amidohydrolase | Acetate + GABA <-> H2O + 4-Acetamidobutanoate | several | 3.5.1.63 | - | -
R05050: N4-acetylaminobutanal:NAD+ oxidoreductase | H2O + NAD + N4-Acetylaminobutanal <-> NADH + H+ + 4-Acetamidobutanoate | several | 1.2.1.3 | - | -
R01989: L-arginine:4-aminobutanoate amidinotransferase | L-Arginine + GABA <-> Ornithine + 4-Guanidinobutanoate | several | 2.1.4.1 | - | -
R00551: L-arginine amidinohydrolase | H2O + L-Arginine <-> Ornithine + Urea | several | 3.5.3.1 | - | -
R00565: L-arginine:glycine amidinotransferase | Glycine + L-Arginine <-> Ornithine + Glycocyamine | several | 2.1.4.1 | - | -
R00670: L-ornithine carboxy-lyase (putrescine-forming) | Ornithine <-> CO2 + Putrescine | several | 4.1.1.17 | - | -
R01152: N-carbamoylputrescine amidohydrolase | H2O + N-Carbamoylputrescine <-> CO2 + NH3 + Putrescine | several | 3.5.1.53 | - | -
R01154: acetyl-CoA:putrescine N-acetyltransferase | Acetyl-CoA + Putrescine <-> CoA + N-Acetylputrescine | several | 2.3.1.57 | - | -
R01156: N-acetylputrescine acetylhydrolase | H2O + N-Acetylputrescine <-> Acetate + Putrescine | several | 3.5.1.62 | - | -
R01157: agmatine amidinohydrolase | H2O + Agmatine <-> Urea + Putrescine | several | 3.5.3.11 | - | -
R01566: creatine amidinohydrolase | H2O + Creatine <-> Urea + Sarcosine | several | 3.5.3.3 | - | -
R01990: 4-guanidinobutanoate amidinohydrolase | H2O + 4-Guanidinobutanoate <-> Urea + GABA | several | 3.5.3.7 | - | -
R10347: N1-aminopropylagmatine amidinohydrolase | H2O + 3-azaniumylpropyl-[4-(diaminomethylideneazaniumyl)butyl]azanium <-> Urea + Spermidine | several | 3.5.3.24 | - | -
R01915: spermidine:(acceptor) oxidoreductase | H2O + A + Spermidine <-> AH2 + 4-Aminobutanal + 1,3-Propanediamine | several | 1.5.99.6 | - | -
R09496: D-proline:acceptor oxidoreductase | A + D-Proline <-> AH2 + 1-Pyrroline-2-carboxylate | several | 1.5.99.13 | - | -
R12706 | H2O + A + D-Nopaline <-> 2-Oxoglutarate + AH2 + L-Arginine | several | - | - | -
R00563: N2-(D-1,3-dicarboxypropyl)-L-arginine:NADP+ oxidoreductase (L-arginine-forming); | H2O + NADP + D-Nopaline <-> NADPH + 2-Oxoglutarate + L-Arginine + H+ | several | 1.5.1.19 | - | -
R01252: L-proline,2-oxoglutarate:oxygen oxidoreductase (4-hydroxylating) | O2 + 2-Oxoglutarate + L-Proline <-> CO2 + Succinate + trans-4-Hydroxy-L-proline | several | 1.14.11.2, 1.14.11.57 | - | -
R03291: trans-4-hydroxy-L-proline:NAD+ 5-oxidoreductase | NAD + trans-4-Hydroxy-L-proline <-> NADH + H+ + 3-Hydroxy-L-1-pyrroline-5-carboxylate | several | 1.5.1.2 | - | -
R03293: trans-4-hydroxy-L-proline:NADP+ 5-oxidoreductase | NADP + trans-4-Hydroxy-L-proline <-> NADPH + H+ + 3-Hydroxy-L-1-pyrroline-5-carboxylate | several | 1.5.1.2 | - | -
R03295: trans-4-hydroxy-L-proline:quinone oxidoreductase | trans-4-Hydroxy-L-proline + C15602 <-> 3-Hydroxy-L-1-pyrroline-5-carboxylate + Reduced quinone | several | 1.5.5.3 | - | -
R04443: L-1-Pyrroline-3-hydroxy-5-carboxylate spontaneous conversion to L-4-Hydroxyglutamate semialdehyde, mitochondrial | H2O + 3-Hydroxy-L-1-pyrroline-5-carboxylate <-> L-4-Hydroxyglutamatesemialdehyde | several | - | - | -
R05051: L-erythro-4-hydroxyglutamate:NAD+ oxidoreductase | NADH + H+ + (2S,4R)-2-amino-4-hydroxypentanedioate <-> H2O + NAD + L-4-Hydroxyglutamatesemialdehyde | several | 1.2.1.88 | - | -
R04444: L-1-pyrroline-3-hydroxy-5-carboxylate:NAD+ oxidoreductase | 2 H2O + NAD + 3-Hydroxy-L-1-pyrroline-5-carboxylate <-> NADH + H+ + (2S,4R)-2-amino-4-hydroxypentanedioate | several | 1.2.1.88 | - | -
R04445: L-1-pyrroline-3-hydroxy-5-carboxylate:NADP+ oxidoreductase | 2 H2O + NADP + 3-Hydroxy-L-1-pyrroline-5-carboxylate <-> NADPH + H+ + (2S,4R)-2-amino-4-hydroxypentanedioate | several | 1.2.1.88 | - | -
R05053: D-aspartate:2-oxoglutarate aminotransferase | D-Aspartate + (2R)-2-hydroxy-4-oxopentanedioate <-> Oxaloacetate + (2S,4R)-2-amino-4-hydroxypentanedioate | several | 2.6.1.21 | - | -
R01253: L-proline:quinone oxidoreductase | L-Proline + C15602 <-> 1-Pyrroline-5-carboxylate + Reduced quinone | several | 1.5.5.2 | - | -
R01248: L-proline:NAD+ 5-oxidoreductase | NAD + L-Proline <-> NADH + H+ + 1-Pyrroline-5-carboxylate | several | 1.5.1.2 | - | -
R01251: L-proline:NADP+ 5-oxidoreductase | NADP + L-Proline <-> NADPH + H+ + 1-Pyrroline-5-carboxylate | several | 1.5.1.2 | - | -
R03314: L-glutamate 5-semialdehyde dehydratase (spontaneous) | L-Glutamate5-semialdehyde <-> H2O + 1-Pyrroline-5-carboxylate | several | - | - | -
R11819: trans-4-hydroxy-L-proline hydro-lyase | trans-4-Hydroxy-L-proline <-> H2O + 1-Pyrroline-5-carboxylate | several | 4.2.1.172 | - | -
R00554: ATP:L-arginine Nomega-phosphotransferase | ATP + L-Arginine -> ADP + Phosphoarginine | several | 2.7.3.3 | - | -
R00558: L-arginine,NADPH:oxygen oxidoreductase (N-(omega)-hydroxyarginine-forming) | NADPH + O2 + L-Arginine + H+ <-> H2O + NADP + N-(omega)-Hydroxyarginine | several | 1.14.13.39 | - | -
R00111: N-(omega)-hydroxyarginine,NADPH:oxygen oxidoreductase (nitric-oxide-forming) | NADPH + 2 O2 + H+ + 2 N-(omega)-Hydroxyarginine <-> 2 H2O + NADP + 2 Citrulline + 2 NO | several | 1.14.13.39 | - | -
R11713 | 2 O2 + Reduced flavodoxin + 2 N-(omega)-Hydroxyarginine <-> 2 H2O + 2 Citrulline + 2 NO + Oxidized flavodoxin | several | 1.14.14.47 | - | -
R11712 | 2 O2 + 2 L-Arginine + 2 Reduced flavodoxin <-> 2 H2O + 2 Oxidized flavodoxin + 2 N-(omega)-Hydroxyarginine | several | 1.14.14.47 | - | -
R00559: L-arginine:oxygen 2-oxidoreductase (decarboxylating) | O2 + L-Arginine <-> H2O + CO2 + 4-Guanidinobutanamide | several | 1.13.12.1 | - | -
R03180: 4-guanidinobutanamide amidohydrolase | H2O + 4-Guanidinobutanamide <-> NH3 + 4-Guanidinobutanoate | several | 3.5.1.4 | - | -
R03177: 4-guanidinobutanal:NAD+ 1-oxidoreductase | H2O + NAD + 4-Guanidinobutanal <-> NADH + H+ + 4-Guanidinobutanoate | several | 1.2.1.54 | - | -
R00562: N2-(D-1-carboxyethyl)-L-arginine:NAD+ oxidoreductase (L-arginine-forming) | H2O + NAD + Octopine <-> NADH + Pyruvate + L-Arginine + H+ | several | 1.5.1.11 | - | -
R00471: 4-hydroxy-2-oxoglutarate glyoxylate-lyase (pyruvate-forming) | (2R)-2-hydroxy-4-oxopentanedioate <-> Pyruvate + Glyoxalate | several | 4.1.3.16 | - | -
R08197: L-arginine:pyruvate aminotransferase | Pyruvate + L-Arginine <-> L-Alanine + 2-Oxo-5-guanidinopentanoate | several | 2.6.1.84 | - | -
R08714: putrescine:pyruvate aminotransferase | Pyruvate + Putrescine <-> L-Alanine + 4-Aminobutanal | several | 2.6.1.113 | - | -
R02549: 4-aminobutanal:NAD+ 1-oxidoreductase; | H2O + NAD + 4-Aminobutanal <-> NADH + H+ + GABA | several | 1.2.1.3, 1.2.1.19, 1.2.1.- | - | -
R01991: L-histidine:4-aminobutanoate ligase (ADP-forming) | ATP + L-Histidine + GABA <-> ADP + Phosphate + Homocarnosine | several | 6.3.2.11 | - | -
R01992: alpha-aminobutyryl histidine hydrolase | H2O + Homocarnosine <-> L-Histidine + GABA | several | 3.4.13.18, 3.4.13.20 | - | -
R03178: 2-oxo-5-guanidinopentanoate carboxy-lyase | 2-Oxo-5-guanidinopentanoate <-> CO2 + 4-Guanidinobutanal | several | 4.1.1.75 | - | -
R11604: L-arginine:oxygen oxidoreductase (deaminating) | H2O + O2 + L-Arginine <-> NH3 + H2O2 + 2-Oxo-5-guanidinopentanoate | several | 1.4.3.25 | - | -
R12707 | H2O + A + Octopine <-> Pyruvate + AH2 + L-Arginine | several | - | - | -
R00566: L-arginine carboxy-lyase (agmatine-forming) | L-Arginine <-> CO2 + Agmatine | several | 4.1.1.19 | - | -
R01416: agmatine iminohydrolase | H2O + Agmatine <-> NH3 + N-Carbamoylputrescine | several | 3.5.3.12 | - | -
R13291: N1-[(S)-2-aminobutanoate]agmatine:NADP+ oxidoreductase (agmatine-forming) | H2O + NADP + C22886 <-> NADPH + H+ + Agmatine + L-Aspartate4-semialdehyde | several | 1.5.1.55 | - | -
R09079: carboxyspermidine:NADP+ oxidoreductase | NADPH + H+ + Putrescine + L-Aspartate4-semialdehyde <-> H2O + NADP + (2S)-2-amino-5-[(3-aminopropyl)amino]pentanoate | several | 1.5.1.43 | - | -
R09081: carboxyspermidine carboxy-lyase (spermidine-forming) | (2S)-2-amino-5-[(3-aminopropyl)amino]pentanoate <-> CO2 + Spermidine | several | 4.1.1.96 | - | -
R09077: spermidine:oxygen oxidoreductase (3-aminopropanal-forming) | H2O + O2 + Spermidine <-> H2O2 + Putrescine + 3-Aminopropanal | several | 1.5.3.17 | - | -
R09256: 4-coumaroyl-CoA:putrescine N4-coumaroyltransferase | Putrescine + 4-Coumaroyl-CoA <-> CoA + p-Coumaroylputrescine | several | 2.3.1.- | - | -
R09257: feruloyl-CoA:putrescine feruloyltransferase | Putrescine + Feruloyl-CoA <-> CoA + Subaphyllin | several | 2.3.1.- | - | -
R09080: carboxynorspermidine:NADP+ oxidoreductase | NADPH + H+ + L-Aspartate4-semialdehyde + 1,3-Propanediamine <-> H2O + NADP + (2S)-2-amino-4-[(3-aminopropyl)amino]butanoate | several | 1.5.1.43 | - | -
R09082: carboxynorspermidine carboxy-lyase (norspermidine-forming) | (2S)-2-amino-4-[(3-aminopropyl)amino]butanoate <-> CO2 + Bis(3-aminopropyl)amine | several | 4.1.1.96 | - | -
R00832: succinyl-CoA:L-arginine N2-succinyltransferase | L-Arginine + Succinyl-CoA <-> CoA + N2-Succinyl-L-arginine | several | 2.3.1.109 | - | -
R04189: N2-succinyl-L-arginine iminohydrolase (decarboxylating) | 2 H2O + N2-Succinyl-L-arginine <-> CO2 + 2 NH3 + N2-Succinyl-L-ornithine | several | 3.5.3.23 | - | -
R13308: L-arginine aminodihydrolase (L-ornithine-forming) | 2 H2O + L-Arginine <-> CO2 + 2 NH3 + Ornithine | several | 3.5.3.27 | - | -
R00671: L-ornithine ammonia-lyase (cyclizing; L-proline-forming) | Ornithine <-> NH3 + L-Proline | several | 4.3.1.12 | - | -
R01246: L-proline:NAD+ 2-oxidoreductase | NAD + L-Proline <-> NADH + H+ + 1-Pyrroline-2-carboxylate | several | 1.5.1.1, 1.5.1.49 | - | -
R01249: L-proline:NADP+ 2-oxidoreductase | NADP + L-Proline <-> NADPH + H+ + 1-Pyrroline-2-carboxylate | several | 1.5.1.1, 1.5.1.21, 1.5.1.49 | - | -
R02894: D-proline:oxygen oxidoreductase | O2 + D-Proline <-> H2O2 + 1-Pyrroline-2-carboxylate | several | 1.4.3.3 | - | -
R03249: rxn02326 | 2-Oxo-5-aminovalerate <-> H2O + 1-Pyrroline-2-carboxylate | several | - | - | -
R04374: trans-3-hydroxy-L-proline hydro-lyase (1-pyrroline-2-carboxylate-forming) | trans-L-3-Hydroxyproline <-> H2O + 1-Pyrroline-2-carboxylate | several | 4.2.1.77 | - | -
R01255: proline racemase | L-Proline <-> D-Proline | several | 5.1.1.4 | - | -
R02825: 5-Aminopentanoate:lipoate oxidoreductase (cyclizing) | 5-Aminopentanoate <-> D-Proline | several | 1.4.1.12, 1.21.4.1 | - | -
R01563: N-carbamoylsarcosine amidohydrolase | H2O + N-Carbamoylsarcosine <-> CO2 + NH3 + Sarcosine | several | 3.5.1.59 | - | -
R04025: N-acetylputrescine:oxygen oxidoreductase(deaminating)(flavin-containing) | H2O + O2 + N-Acetylputrescine <-> NH3 + H2O2 + N4-Acetylaminobutanal | several | 1.4.3.4 | - | -
R01883: S-adenosyl-L-methionine:guanidinoacetate N-methyltransferase | S-Adenosyl-L-methionine + Glycocyamine <-> S-Adenosyl-homocysteine + Creatine | several | 2.1.1.2 | - | -
R01881: ATP:creatine N-phosphotransferase | ATP + Creatine <-> ADP + Phosphocreatine | several | 2.7.3.2 | - | -
R07420: rxn05129 | Phosphocreatine <-> Phosphate + Creatinine | several | - | - | -
R01884: creatinine amidohydrolase | H2O + Creatinine <-> Creatine | several | 3.5.2.10 | - | -
R02922: creatinine iminohydrolase | H2O + Creatinine <-> NH3 + N-Methylhydantoin | several | 3.5.4.21 | - | -
R03187: N-methylimidazolidine-2,4-dione amidohydrolase (ATP-hydrolysing) | 2 H2O + ATP + N-Methylhydantoin <-> ADP + Phosphate + N-Carbamoylsarcosine | several | 3.5.2.14 | - | -
R02575: ATP:guanidoacetate N-phosphotransferase | ATP + Glycocyamine <-> ADP + Phosphoguanidinoacetate | several | 2.7.3.1 | - | -
R05049: N-succinyl-L-glutamate 5-semialdehyde:NAD+ oxidoreductase | H2O + NAD + N-Succinyl-L-glutamate 5-semialdehyde <-> NADH + H+ + N-Succinyl-L-glutamate | several | 1.2.1.71 | - | -
R12085: acetyl-CoA:L-glutamate-5-semialdehyde N-acetyltransferase | Acetyl-CoA + L-Glutamate5-semialdehyde <-> CoA + 2-Acetamido-5-oxopentanoate | several | 2.3.1.271 | - | -
R11625: cis-3-hydroxy-L-proline hydro-lyase (1-pyrroline-2-carboxylate-forming) | (2S,3R)-3-hydroxypyrrolidinium-2-carboxylate -> H2O + 1-Pyrroline-2-carboxylate | several | 4.2.1.171 | - | -
R13284: N1-[(S)-3-amino-3-carboxypropyl]agmatine carboxy-lyase | C22886 <-> CO2 + 3-azaniumylpropyl-[4-(diaminomethylideneazaniumyl)butyl]azanium | several | 4.1.1.127 | - | -